A KEGG organism pathway
Organism: Leifsonia sp. ZF2019 (Prokaryotes > Bacteria > Actinomycetota > Leifsonia)
Projected from a reference pathway through KEGG orthologs, so not all of it need apply to this organism.
Only part of this genome's gene assignments is listed here.

Reaction sequence 1 (genes listed for only part of it)
(1) L-Glutamate => N-Acetyl-L-glutamate. Acetyl-CoA + L-Glutamate <=> CoA + N-Acetyl-L-glutamate (R00259, EC 2.3.1.1). Catalysed by glutamate N-acetyltransferase / amino-acid N-acetyltransferase: argJ (IT072_06420); N-acetylglutamate synthase: IT072_18480.
(2) N-Acetyl-L-glutamate => N-Acetyl-L-glutamate 5-phosphate. ATP + N-Acetyl-L-glutamate <=> ADP + N-Acetyl-L-glutamate 5-phosphate (R02649, EC 2.7.2.8). Catalysed by acetylglutamate kinase: argB (IT072_06425).
(3) N-Acetyl-L-glutamate 5-phosphate => N-Acetyl-L-glutamate 5-semialdehyde. Reaction R03443.
(4) N-Acetyl-L-glutamate 5-semialdehyde => N-Acetylornithine. Reaction R02283.
(5) N-Acetylornithine <=> L-Ornithine. N-Acetylornithine + L-Glutamate <=> L-Ornithine + N-Acetyl-L-glutamate (R02282, EC 2.3.1.35). Catalysed by glutamate N-acetyltransferase / amino-acid N-acetyltransferase: argJ.

Reaction sequence 2
(1) Carbamoyl phosphate + L-Ornithine => L-Citrulline. Carbamoyl phosphate + L-Ornithine <=> Orthophosphate + L-Citrulline (R01398, EC 2.1.3.3). Catalysed by ornithine carbamoyltransferase: argF (IT072_06435).
(2) L-Citrulline + L-Aspartate => N-(L-Arginino)succinate. ATP + L-Citrulline + L-Aspartate <=> AMP + Diphosphate + N-(L-Arginino)succinate (R01954, EC 6.3.4.5). Catalysed by argininosuccinate synthase: argG (IT072_17815).
(3) N-(L-Arginino)succinate => L-Arginine + Fumarate. N-(L-Arginino)succinate <=> Fumarate + L-Arginine (R01086, EC 4.3.2.1). Catalysed by argininosuccinate lyase: argH (IT072_06440).

Reaction sequence 3 (genes listed for only part of it)
(1) Ammonia => L-Glutamine. ATP + L-Glutamate + Ammonia <=> ADP + Orthophosphate + L-Glutamine (R00253, EC 6.3.1.2). Catalysed by glutamine synthetase: glnA (IT072_12130), glnA (IT072_12150).
(2) L-Glutamine => Carbamoyl phosphate. 2 ATP + L-Glutamine + HCO3- + H2O <=> 2 ADP + Orthophosphate + L-Glutamate + Carbamoyl phosphate (R00575, EC 6.3.5.5). Catalysed by carbamoyl-phosphate synthase large subunit: carB (IT072_11620); carbamoyl-phosphate synthase small subunit: carA (IT072_11625).
(3) Carbamoyl phosphate => L-Citrulline. Reaction R01398 (argF), as in step 1 of reaction sequence 2.
(4) L-Citrulline => N-(L-Arginino)succinate. Reaction R01954 (argG), as in step 2 of reaction sequence 2.
(5) N-(L-Arginino)succinate => L-Arginine. Reaction R01086 (argH), as in step 3 of reaction sequence 2.
(6) L-Arginine => CO2 + Ammonia. Reaction R13308.

Further reactions
- L-Glutamate <=> Ammonia. L-Glutamate + NADP+ + H2O <=> 2-Oxoglutarate + Ammonia + NADPH + H+ (R00248, EC 1.4.1.4). Catalysed by glutamate dehydrogenase (NADP+): gdhA (IT072_11115).
- L-Glutamine => Ammonia. L-Glutamine + H2O <=> L-Glutamate + Ammonia (R00256, EC 3.5.1.2, 6.3.5.5). Catalysed by glutaminase: glsA (IT072_17755); carbamoyl-phosphate synthase large subunit: carB; carbamoyl-phosphate synthase small subunit: carA; phosphoribosylformylglycinamidine synthase subunit PurQ / glutaminase: purQ (IT072_18210).

The pathway described above: Arginine biosynthesis - Leifsonia sp. ZF2019
KEGG pathway leiz00220
Class: Metabolism > Amino acid metabolism

Modules complete in this genome
- Ornithine biosynthesis, glutamate => ornithine (M00028)
- Arginine biosynthesis, ornithine => arginine (M00844)
